Pyrimidine catabolism in Blautia nov ERR2221170
Subsystem of AGORA2 Blautia nov ERR2221170, a genome-scale metabolic model of Blautia nov ERR2221170, version 2.01. It holds 8 reactions and 6 genes.

1. Cytidine Deaminase, EC 3.5.4.5
   Cytidine + H2O + H+ → Ammonium + Uridine  (cytosol)
   Genes: ERR2221170.contigs.RAST.CDS.654

2. Pyrimidine-Nucleoside Phosphorylase (Uracil), EC 2.4.2.2, 2.4.2.3
   phosphate + Uridine ⇌ alpha-D-Ribose 1-phosphate + uracil  (cytosol)
   Genes: ERR2221170.contigs.RAST.CDS.790

3. DCMP Deaminase, EC 3.5.4.12
   dCMP + H2O + H+ ⇌ dUMP + Ammonium  (cytosol)
   Genes: ERR2221170.contigs.RAST.CDS.2471

4. Deoxycytidine Deaminase, EC 3.5.4.5
   Deoxycytidine + H2O + H+ → Deoxyuridine + Ammonium  (cytosol)
   Genes: ERR2221170.contigs.RAST.CDS.654

5. Dihydropyrimidinase (5, 6-Dihydrouracil), EC 3.5.2.2
   5,6-dihydrouracil + H2O → N-carbamoyl-beta-alaninate + H+  (cytosol)
   Genes: ERR2221170.contigs.RAST.CDS.3082

6. Dihydropyrimidinase (Dihydrothymine), EC 3.5.2.2
   5,6-dihydrothymine + H2O → 3-Ureidoisobutyrate + H+  (cytosol)
   Genes: ERR2221170.contigs.RAST.CDS.3082

7. DUTP Diphosphatase, EC 3.6.1.-, 3.6.1.23, 3.6.1.9
   dUTP + H2O → dUMP + H+ + Diphosphate  (cytosol)
   Genes: ERR2221170.contigs.RAST.CDS.1510

8. P1,P4-Bis(5-nucleosyl)-tetraphosphate nucleotidohydrolase, EC 3.6.1.17
   H2O + P1,P4-Bis(5-uridyl) tetraphosphate; UppppU ⇌ 2 H+ + UMP + UTP  (cytosol)
   Genes: ERR2221170.contigs.RAST.CDS.3918